Pathway: Biosynthesis of cofactors - Erysipelothrix inopinata
KEGG pathway eio01240
Organism: Erysipelothrix inopinata (Prokaryotes > Bacteria > other Bacillota > Erysipelothrix)
The steps and any description are KEGG's general ones. This genome's genes are matched to them by orthology.
Class: Pathway map

C1-unit interconversion, prokaryotes (module M00140, complete in this genome)
(1) Tetrahydrofolate => 5,10-Methylenetetrahydrofolate. 5,10-Methylenetetrahydrofolate + Glycine + H2O <=> Tetrahydrofolate + L-Serine (R00945, EC 2.1.2.1). Catalysed by glycine hydroxymethyltransferase: H9L01_02355.
(2) 5,10-Methylenetetrahydrofolate <=> 5,10-Methenyltetrahydrofolate. 5,10-Methylenetetrahydrofolate + NADP+ <=> 5,10-Methenyltetrahydrofolate + NADPH (R01220, EC 1.5.1.5). Catalysed by methylenetetrahydrofolate dehydrogenase (NADP+) / methenyltetrahydrofolate cyclohydrolase: H9L01_02560.
(3) 5,10-Methenyltetrahydrofolate <=> 10-Formyltetrahydrofolate. 5,10-Methenyltetrahydrofolate + H2O <=> 10-Formyltetrahydrofolate + H+ (R01655, EC 3.5.4.9). Catalysed by methylenetetrahydrofolate dehydrogenase (NADP+) / methenyltetrahydrofolate cyclohydrolase: H9L01_02560.
(4) 10-Formyltetrahydrofolate => Tetrahydrofolate. Tetrahydrofolate + Formate + ATP <=> ADP + Orthophosphate + 10-Formyltetrahydrofolate (R00943, EC 6.3.4.3). Catalysed by formate--tetrahydrofolate ligase: H9L01_00730.

De novo pyrimidine biosynthesis, glutamine (+ PRPP) => UMP (module M00051, partly present)
(1) L-Glutamine => Carbamoyl phosphate. 2 ATP + L-Glutamine + HCO3- + H2O <=> 2 ADP + Orthophosphate + L-Glutamate + Carbamoyl phosphate (R00575, EC 6.3.5.5). Catalysed by carbamoyl-phosphate synthase large subunit: carB (H9L01_10500); carbamoyl-phosphate synthase small subunit: H9L01_10505.
(2) Carbamoyl phosphate => N-Carbamoyl-L-aspartate. Carbamoyl phosphate + L-Aspartate <=> Orthophosphate + N-Carbamoyl-L-aspartate (R01397, EC 2.1.3.2). Catalysed by aspartate carbamoyltransferase catalytic subunit: H9L01_10515.
(3) N-Carbamoyl-L-aspartate => (S)-Dihydroorotate. (S)-Dihydroorotate + H2O <=> N-Carbamoyl-L-aspartate (R01993, EC 3.5.2.3). Catalysed by dihydroorotase: H9L01_06485, H9L01_10510.
(4) (S)-Dihydroorotate => Orotate. (S)-Dihydroorotate + NAD+ <=> Orotate + H+ + NADH (R01869, EC 1.3.1.14). Catalysed by dihydroorotate dehydrogenase electron transfer subunit: H9L01_10495; dihydroorotate dehydrogenase (NAD+) catalytic subunit: H9L01_10490.
(5) Orotate + 5-Phospho-alpha-D-ribose 1-diphosphate => Orotidine 5'-phosphate. Orotidine 5'-phosphate + Diphosphate <=> Orotate + 5-Phospho-alpha-D-ribose 1-diphosphate (R01870, EC 2.4.2.10). Catalysed by orotate phosphoribosyltransferase: H9L01_03070.
(6) Orotidine 5'-phosphate => UMP. Orotidine 5'-phosphate <=> UMP + CO2 (R00965, EC 4.1.1.23). Catalysed by orotidine-5'-phosphate decarboxylase: pyrF (H9L01_03065).

Pimeloyl-ACP biosynthesis, BioC-BioH pathway, malonyl-ACP => pimeloyl-ACP (module M00572, partly present)
(1) Malonyl-[acyl-carrier protein] => Malonyl-[acp] methyl ester. Reaction R09543. No gene is listed for this step.
(2) Malonyl-[acp] methyl ester => 3-Ketoglutaryl-[acp] methyl ester. Malonyl-[acp] methyl ester + Malonyl-[acyl-carrier protein] <=> 3-Ketoglutaryl-[acp] methyl ester + CO2 + Acyl-carrier protein (R10115, EC 2.3.1.179). Catalysed by 3-oxoacyl-[acyl-carrier-protein] synthase II: fabF (H9L01_03740).
(3) 3-Ketoglutaryl-[acp] methyl ester => 3-Hydroxyglutaryl-[acp] methyl ester. 3-Ketoglutaryl-[acp] methyl ester + NADPH + H+ <=> 3-Hydroxyglutaryl-[acp] methyl ester + NADP+ (R10116, EC 1.1.1.100). Catalysed by 3-oxoacyl-[acyl-carrier protein] reductase: fabG (H9L01_03735), H9L01_06915.
(4) 3-Hydroxyglutaryl-[acp] methyl ester => Enoylglutaryl-[acp] methyl ester. 3-Hydroxyglutaryl-[acp] methyl ester <=> Enoylglutaryl-[acp] methyl ester + H2O (R10117, EC 4.2.1.59). Catalysed by 3-hydroxyacyl-[acyl-carrier-protein] dehydratase: fabZ (H9L01_03745).
(5) Enoylglutaryl-[acp] methyl ester => Glutaryl-[acp] methyl ester. Reaction R10118. No gene is listed for this step.
(6) Glutaryl-[acp] methyl ester => 3-Ketopimeloyl-[acp] methyl ester. Glutaryl-[acp] methyl ester + Malonyl-[acyl-carrier protein] <=> 3-Ketopimeloyl-[acp] methyl ester + CO2 + Acyl-carrier protein (R10119, EC 2.3.1.179). Catalysed by 3-oxoacyl-[acyl-carrier-protein] synthase II: fabF.
(7) 3-Ketopimeloyl-[acp] methyl ester => 3-Hydroxypimeloyl-[acp] methyl ester. 3-Ketopimeloyl-[acp] methyl ester + NADPH + H+ <=> 3-Hydroxypimeloyl-[acp] methyl ester + NADP+ (R10120, EC 1.1.1.100). Catalysed by 3-oxoacyl-[acyl-carrier protein] reductase: fabG, H9L01_06915.
(8) 3-Hydroxypimeloyl-[acp] methyl ester => Enoylpimeloyl-[acp] methyl ester. 3-Hydroxypimeloyl-[acp] methyl ester <=> Enoylpimeloyl-[acp] methyl ester + H2O (R10121, EC 4.2.1.59). Catalysed by 3-hydroxyacyl-[acyl-carrier-protein] dehydratase: fabZ.
(9) Enoylpimeloyl-[acp] methyl ester => Pimeloyl-[acyl-carrier protein] methyl ester. Reaction R10122. No gene is listed for this step.
(10) Pimeloyl-[acyl-carrier protein] methyl ester => Pimeloyl-[acyl-carrier protein]. Reaction R09725. No gene is listed for this step.

Adenine ribonucleotide biosynthesis, IMP => ADP,ATP (module M00049, partly present)
(1) IMP => N6-(1,2-Dicarboxyethyl)-AMP. GTP + IMP + L-Aspartate <=> GDP + Orthophosphate + N6-(1,2-Dicarboxyethyl)-AMP (R01135, EC 6.3.4.4). Catalysed by adenylosuccinate synthase: H9L01_05720.
(2) N6-(1,2-Dicarboxyethyl)-AMP => AMP. N6-(1,2-Dicarboxyethyl)-AMP <=> Fumarate + AMP (R01083, EC 4.3.2.2). Catalysed by adenylosuccinate lyase: H9L01_05715.
(3) AMP => ADP. ATP + AMP <=> 2 ADP (R00127, EC 2.7.4.3). Catalysed by adenylate kinase: H9L01_06040.
(4) ADP => ATP. Reaction R00331. No gene is listed for this step.

Pyrimidine ribonucleotide biosynthesis, UMP => UDP/UTP,CDP/CTP (module M00052, partly present)
(1) UMP <=> UDP. ATP + UMP <=> ADP + UDP (R00158, EC 2.7.4.22). Catalysed by uridylate kinase: H9L01_10275.
(2) UDP <=> UTP. Reaction R00156. No gene is listed for this step.
(3) UTP => CTP. ATP + UTP + Ammonia <=> ADP + Orthophosphate + CTP (R00571, EC 6.3.4.2). Catalysed by CTP synthase: H9L01_02505. Alternatively: ATP + UTP + L-Glutamine + H2O <=> ADP + Orthophosphate + CTP + L-Glutamate (R00573, EC 6.3.4.2). Catalysed by CTP synthase: H9L01_02505.
(4) CTP <=> CDP. Reaction R00570. No gene is listed for this step.

Coenzyme A biosynthesis, pantothenate => CoA (module M00120, partly present)
(1) Pantothenate => D-4'-Phosphopantothenate. ATP + Pantothenate <=> ADP + D-4'-Phosphopantothenate (R03018, EC 2.7.1.33). Catalysed by type III pantothenate kinase: H9L01_01380.
(2) D-4'-Phosphopantothenate => (R)-4'-Phosphopantothenoyl-L-cysteine. Reaction R04230 or R04231. No gene is listed for this step.
(3) (R)-4'-Phosphopantothenoyl-L-cysteine => Pantetheine 4'-phosphate. Reaction R03269. No gene is listed for this step.
(4) Pantetheine 4'-phosphate => Dephospho-CoA. ATP + Pantetheine 4'-phosphate <=> Diphosphate + Dephospho-CoA (R03035, EC 2.7.7.3). Catalysed by pantetheine-phosphate adenylyltransferase: coaD (H9L01_06390).
(5) Dephospho-CoA => CoA. ATP + Dephospho-CoA <=> ADP + CoA (R00130, EC 2.7.1.24). Catalysed by dephospho-CoA kinase: H9L01_08900.

Further reactions
* L-Glutamate => L-Glutamyl-tRNA(Glu). tRNA(Glu) + L-Glutamate + ATP <=> L-Glutamyl-tRNA(Glu) + Diphosphate + AMP (R05578, EC 6.1.1.24). Catalysed by nondiscriminating glutamyl-tRNA synthetase: H9L01_02530.
* Protoporphyrinogen IX => Protoporphyrin. Protoporphyrinogen IX + 3 Acceptor <=> Protoporphyrin + 3 Reduced acceptor (R12605, EC 1.3.99.-). Catalysed by protoporphyrinogen IX oxidase: H9L01_02155.
* Riboflavin => FMN. ATP + Riboflavin <=> ADP + FMN (R00549, EC 2.7.1.26). Catalysed by riboflavin kinase / FMN adenylyltransferase: H9L01_08195.
* FMN => FAD. ATP + FMN <=> Diphosphate + FAD (R00161, EC 2.7.7.2). Catalysed by riboflavin kinase / FMN adenylyltransferase: H9L01_08195.
* Adenylyl-[sulfur-carrier protein] => Thiocarboxy-[sulfur-carrier protein]. [Enzyme]-S-sulfanylcysteine + Adenylyl-[sulfur-carrier protein] + Reduced acceptor <=> AMP + Thiocarboxy-[sulfur-carrier protein] + [Enzyme]-cysteine + Acceptor (R07461, EC 2.8.1.4). Catalysed by tRNA uracil 4-sulfurtransferase: thiI (H9L01_09580).
* 1,4-Dihydroxy-2-naphthoate + all-trans-Polyprenyl diphosphate => Demethylmenaquinol. all-trans-Polyprenyl diphosphate + 1,4-Dihydroxy-2-naphthoate <=> Demethylmenaquinol + Diphosphate + CO2 (R10757, EC 2.5.1.74). Catalysed by 1,4-dihydroxy-2-naphthoate polyprenyltransferase: H9L01_01430.
* N1-(5-Phospho-alpha-D-ribosyl)-5,6-dimethylbenzimidazole => alpha-Ribazole. N1-(5-Phospho-alpha-D-ribosyl)-5,6-dimethylbenzimidazole + H2O <=> alpha-Ribazole + Orthophosphate (R04594, EC 3.1.3.73). Catalysed by alpha-ribazole phosphatase: H9L01_02810.
* Nicotinate D-ribonucleotide => Deamino-NAD+. ATP + Nicotinate D-ribonucleotide <=> Diphosphate + Deamino-NAD+ (R03005, EC 2.7.7.18). Catalysed by nicotinate-nucleotide adenylyltransferase: nadD (H9L01_08470).
* Deamino-NAD+ => NAD+. ATP + Deamino-NAD+ + L-Glutamine + H2O <=> AMP + Diphosphate + NAD+ + L-Glutamate (R00257, EC 6.3.5.1). Catalysed by NAD+ synthase (glutamine-hydrolysing): nadE (H9L01_02170).
* D-Fructose 6-phosphate => D-Mannose 6-phosphate. D-Mannose 6-phosphate <=> D-Fructose 6-phosphate (R00772, EC 5.3.1.8). Catalysed by mannose-6-phosphate isomerase: H9L01_01135.
* Dihydropteroate => Dihydrofolate. ATP + Dihydropteroate + L-Glutamate <=> ADP + Orthophosphate + Dihydrofolate (R02237, EC 6.3.2.12, 6.3.2.17). Catalysed by dihydrofolate synthase / folylpolyglutamate synthase: H9L01_01830.
* Dihydrofolate <=> Tetrahydrofolate. Tetrahydrofolate + NAD+ <=> Dihydrofolate + NADH + H+ (R00936, EC 1.5.1.3). Catalysed by dihydrofolate reductase: H9L01_08800.
* Dihydrofolate <=> Tetrahydrofolate. Tetrahydrofolate + NADP+ <=> Dihydrofolate + NADPH + H+ (R00939, EC 1.5.1.3). Catalysed by dihydrofolate reductase: H9L01_08800.
* Thiamine => Thiamin diphosphate. ATP + Thiamine <=> AMP + Thiamin diphosphate (R00619, EC 2.7.6.2). Catalysed by thiamine pyrophosphokinase: H9L01_08970.
* 3-Aminopropanal => beta-Alanine. 3-Aminopropanal + NAD+ + H2O <=> beta-Alanine + NADH + H+ (R00904, EC 1.2.1.3). Catalysed by aldehyde dehydrogenase (NAD+): H9L01_02685.
* Dihydrolipoylprotein => Enzyme N6-(dihydrolipoyl)lysine. Dihydrolipoylprotein + Lipoyl-carrier protein E2 <=> Glycine cleavage system H + Enzyme N6-(dihydrolipoyl)lysine (R12432, EC 2.3.1.204). Catalysed by lipoyl-[GcvH]:protein N-lipoyltransferase: H9L01_09265.
* Phylloquinone => Phylloquinol. Phylloquinone + NADH + H+ <=> Phylloquinol + NAD+ (R03816, EC 1.6.5.2). Catalysed by NAD(P)H dehydrogenase (quinone): H9L01_01965.
* Menaquinone => Menaquinol. Menaquinone + H+ + NADH <=> Menaquinol + NAD+ (R02964, EC 1.6.5.2). Catalysed by NAD(P)H dehydrogenase (quinone): H9L01_01965.
* NAD+ => NADP+. ATP + NAD+ <=> ADP + NADP+ (R00104, EC 2.7.1.23). Catalysed by NAD+ kinase: H9L01_03005.
* Dihydrofolate <=> Folate. Dihydrofolate + NAD+ <=> Folate + NADH + H+ (R02235, EC 1.5.1.3). Catalysed by dihydrofolate reductase: H9L01_08800.
* Folate => Tetrahydrofolate. Tetrahydrofolate + 2 NAD+ <=> Folate + 2 NADH + 2 H+ (R00937, EC 1.5.1.3). Catalysed by dihydrofolate reductase: H9L01_08800.
* Tetrahydrofolate <=> THF-L-glutamate. ATP + Tetrahydrofolate + L-Glutamate <=> ADP + Orthophosphate + THF-L-glutamate (R00942, EC 6.3.2.17). Catalysed by dihydrofolate synthase / folylpolyglutamate synthase: H9L01_01830.
* Folate => Tetrahydrofolate. Tetrahydrofolate + 2 NADP+ <=> Folate + 2 NADPH + 2 H+ (R00940, EC 1.5.1.3). Catalysed by dihydrofolate reductase: H9L01_08800.
* Dihydrofolate <=> Folate. Dihydrofolate + NADP+ <=> Folate + NADPH + H+ (R02236, EC 1.5.1.3). Catalysed by dihydrofolate reductase: H9L01_08800.
* Enzyme N6-(dihydrolipoyl)lysine <=> Enzyme N6-(lipoyl)lysine. Enzyme N6-(dihydrolipoyl)lysine + NAD+ <=> Enzyme N6-(lipoyl)lysine + NADH + H+ (R07618, EC 1.8.1.4). Catalysed by dihydrolipoyl dehydrogenase: lpdA (H9L01_00025), lpdA (H9L01_06965).
* L-Methionine => S-Adenosyl-L-methionine. Orthophosphate + Diphosphate + S-Adenosyl-L-methionine <=> ATP + L-Methionine + H2O (R00177, EC 2.5.1.6). Catalysed by S-adenosylmethionine synthetase: metK (H9L01_07510).
* Nicotinate => Nicotinate D-ribonucleotide. Nicotinate D-ribonucleotide + Diphosphate + ADP + Orthophosphate <=> Nicotinate + 5-Phospho-alpha-D-ribose 1-diphosphate + ATP + H2O + H+ (R01724, EC 6.3.4.21). Catalysed by nicotinate phosphoribosyltransferase: H9L01_08825.
* L-Cysteine => [Enzyme]-S-sulfanylcysteine. [Enzyme]-cysteine + L-Cysteine <=> [Enzyme]-S-sulfanylcysteine + L-Alanine (R07460, EC 2.8.1.7). Catalysed by cysteine desulfurase: H9L01_09585.
* Octanoic acid => [Lipoyl-carrier protein E2]-N6-octanoyl-L-lysine. ATP + Octanoic acid + Lipoyl-carrier protein E2 <=> [Lipoyl-carrier protein E2]-N6-octanoyl-L-lysine + AMP + Diphosphate (R12429, EC 6.3.1.20). Catalysed by lipoate---protein ligase: H9L01_06945.
* 7,8-Dihydrobiopterin => Tetrahydrobiopterin. Tetrahydrobiopterin + NADP+ <=> 7,8-Dihydrobiopterin + NADPH + H+ (R11765, EC 1.5.1.3). Catalysed by dihydrofolate reductase: H9L01_08800.
* THF-polyglutamate <=> THF-polyglutamate. ATP + THF-polyglutamate(n) + L-Glutamate <=> ADP + Orthophosphate + THF-polyglutamate(n+1) (R04241, EC 6.3.2.17). Catalysed by dihydrofolate synthase / folylpolyglutamate synthase: H9L01_01830.

Modules complete in this genome
* C1-unit interconversion, prokaryotes (M00140)
